AGORA2 Bifidobacterium bifidum BGN4: genome-scale metabolic model of Bifidobacterium bifidum BGN4 (version 2.01)
AGORA2 reconstructs the metabolism of human-associated microbes: drafts from KBase/ModelSEED refined with the DEMETER pipeline (Heinken et al. 2023, PMID 36658342).

The model has 1088 reactions, 971 metabolites and 593 genes. Metabolites by compartment: cytosol 808, extracellular space 163.

Subsystems (reactions, genes):
- Exchange/demand reaction: 180, 109
- Transport, extracellular: 148, 54
- Glycerophospholipid metabolism: 112, 11
- Fatty acid synthesis: 73, 7
- Nucleotide interconversion: 47, 23
- Cell wall biosynthesis: 35, 19
- Glycolysis/gluconeogenesis: 27, 21
- Folate metabolism: 26, 19
- Valine, leucine, and isoleucine metabolism: 22, 14
- Citric acid cycle: 18, 8
- Methionine and cysteine metabolism: 18, 20
- Peptide metabolism: 18, 3
- NAD metabolism: 16, 15
- Ubiquinone and other terpenoid-quinone biosynthesis: 15, 2
- Pentose phosphate pathway: 15, 10
- O-glycan degradation: 15, 0
- Aminosugar metabolism: 14, 13
- Drug metabolism: 14, 3
- Glycine, serine, alanine, and threonine metabolism: 14, 13
- Pyruvate metabolism: 13, 12
- Purine synthesis: 12, 11
- Thiamine metabolism: 12, 11
- Lysine metabolism: 11, 12
- Histidine metabolism: 11, 10
- Terpenoid backbone biosynthesis: 11, 8
- Phenylalanine metabolism: 11, 17
- Arginine and proline metabolism: 10, 16
- Pyrimidine synthesis: 10, 19
- Starch and sucrose metabolism: 9, 3
- Tryptophan metabolism: 9, 11
- Fructose and mannose metabolism: 9, 3
- Vitamin B6 metabolism: 8, 9
- CoA synthesis: 8, 6
- Plant polysaccharide degradation: 8, 1
- Glutamate metabolism: 7, 9
- Pyrimidine catabolism: 7, 4
- Galactose metabolism: 7, 11
- Urea cycle: 6, 4
- Alanine and aspartate metabolism: 6, 14
- Vitamin B2 metabolism: 6, 6
- Pentose and glucuronate interconversions: 5, 4
- Vitamin B12 metabolism: 5, 0
- Reactions with no subsystem: 5, 10
- Glyoxylate and dicarboxylate metabolism: 5, 3
- Purine catabolism: 4, 5
- Propanoate metabolism: 4, 8
- Nucleotide salvage pathway: 4, 3
- Bile acid metabolism: 4, 1
- Tyrosine metabolism: 3, 9
- Inositol phosphate metabolism: 3, 1
- Unassigned: 3, 2
- Beta-alanine metabolism: 2, 1
- Butanoate metabolism: 2, 3
- Glutathione metabolism: 2, 3
- Biotin metabolism: 2, 3
- Cholesterol metabolism: 2, 1
- Aminobenzoate degradation: 1, 1
- Benzoate degradation: 1, 2
- Heparan sulfate degradation: 1, 4
- Lipopolysaccharide biosynthesis: 1, 1
- tRNA Charging: 1, 1
- Tetrahydrobiopterin metabolism: 1, 1
- Miscellaneous: 1, 1
- Selenoamino acid metabolism: 1, 2
- Fatty acid oxidation: 1, 0
- Oxidative phosphorylation: 1, 1
- Lipoate metabolism: 1, 1
- Nucleotide sugar metabolism: 1, 3
- ROS detoxification: 1, 1
- Others: 1, 1
- Sulfur metabolism: 1, 1

Biomass reaction biomass345: 0.0030965 10-Formyltetrahydrofolate + 0.0030965 2-Demethylmenaquinone 8 + 0.0030965 5-Methyltetrahydrofolate + 0.0030965 acyl carrier protein + 0.025011 Peptidoglycan polymer (n subunits) + 0.0030965 Adenosylcobalamin + 0.42793 L-alanine + 0.0030965 S-Adenosyl-L-methionine + 0.2467 L-arginine + 0.20083 L-asparagine + 0.20083 L-aspartate + 40.1102 ATP + 0.0030965 calcium(2+) + 0.0030965 Chloride + 0.010648 cardiolipin (tetraoctadecanoyl, n-C18:0) + 0.010648 cardiolipin (14-methyl-hexadecanoyl, anteiso-C17) + 0.010648 cardiolipin (15-methyl-hexadecanoyl, iso-C17) + 0.0030965 Coenzyme A + 0.0030965 Co2+ + 0.084104 CTP + 0.0030965 Cu2+ + 0.076146 L-cysteine + 0.016021 dATP + 0.016021 dCTP + 0.016021 dGTP + DNA replication + 0.016021 dTTP + 0.0030965 Flavin adenine dinucleotide oxidized + 0.0030965 Fe2+ + 0.0030965 Fe3+ + 0.21909 L-glutamine + 0.21909 L-glutamate + 0.50987 Glycine + 0.001806 glycerol teichoic acid (n=45), linked, unsubstituted + 0.001806 glycerol teichoic acid (n=45), linked, D-ala substituted + 0.001806 glycerol teichoic acid (n=45), linked, glucose substituted + 0.0030965 Reduced glutathione + 0.13541 GTP + 35.5403 Water + 0.079264 L-histidine + 0.2418 L-isoleucine + 0.0030965 potassium + 0.37539 L-leucine + 0.28544 L-lysine + 0.1278 L-methionine + 0.0030965 magnesium + 0.0030965 Mn2+ + 0.0030965 Menaquinone 8 + 0.0030965 Nicotinamide adenine dinucleotide + 0.0030965 Nicotinamide adenine dinucleotide phosphate + 0.010648 phosphatidylethanolamine (dioctadecanoyl, n-C18:0) + 0.010648 Phosphatidylethanolamine (14-methyl-hexadecanoyl, anteiso-C17) + 0.010648 Phosphatidylethanolamine (15-methyl-hexadecanoyl, iso-C17) + 0.010648 Phosphatidylglycerol (dioctadecanoyl, n-C18:0) + 0.010648 Phosphatidylglycerol (14-methyl-hexadecanoyl, anteiso-C17) + 0.010648 Phosphatidylglycerol (15-methyl-hexadecanoyl, iso-C17) + 0.15452 L-phenylalanine + 0.0030965 Protoheme + 0.18435 L-proline + Protein biosynthesis + 0.0030965 Putrescine + 0.0030965 Pyridoxal 5-phosphate + 0.0030965 Ubiquinone-8 + 0.0030965 Riboflavin + RNA transcription + 0.17946 L-serine + 0.0030965 Siroheme + 0.0030965 sulfate + 0.0030965 Spermidine + 0.001885 minor teichoic acid (acetylgalactosamine glucose phosphate, n=30) + 0.0030965 5,6,7,8-Tetrahydrofolate + 0.0030965 Thiamine diphosphate + 0.21107 L-threonine + 0.047202 L-tryptophan + 0.12068 L-tyrosine + 0.025011 Undecaprenyl diphosphate + 0.090832 UTP + 0.35223 L-valine + 0.0030965 Zinc => 0.025011 Peptidoglycan polymer (n-1 subunits) + 40 ADP + 0.0030965 apoprotein + Produced biomass + 0.0030965 Cobinamide + 0.0030965 5,6-Dimethylbenzimidazole + 40 proton + 39.9969 hydrogenphosphate + 0.4846 Diphosphate